Vitamin B6 metabolism in Escherichia coli KTE138
Subsystem of AGORA2 Escherichia coli KTE138, a genome-scale metabolic model of Escherichia coli KTE138, version 2.01. It holds 15 reactions and 18 genes.

- D-Erythrose 4-phosphate + H2O + NAD+ ⇌ 4-Phospho-D-erythronate + 2 H+ + NADH in the cytosol. Erythrose 4-phosphate dehydrogenase (EC 1.2.1.72), encoded by 1169388.3.1487.peg.
- 4-Phospho-D-erythronate + NAD+ ⇌ H+ + NADH + 2-Oxo-3-hydroxy-4-phosphobutanoate in the cytosol. Erythronate 4-phosphate (4per) dehydrogenase (EC 1.1.1.290), encoded by 1169388.3.2363_3.peg.
- L-glutamate + 2-Oxo-3-hydroxy-4-phosphobutanoate ⇌ 2-Oxoglutarate + O-Phospho-4-hydroxy-L-threonine in the cytosol. O-Phospho-4-hydroxy-L-threonine:2-oxoglutarate aminotransferase (EC 2.6.1.52), encoded by 1169388.3.887.peg.
- H2O + O-Phospho-4-hydroxy-L-threonine → 4-Hydroxy-L-threonine + phosphate in the cytosol. 4-Hydroxy-L-threonine synthase (EC 4.2.3.1), encoded by WK1_RS00055 or WP_000781063.1.
- NAD+ + O-Phospho-4-hydroxy-L-threonine ⇌ 2-Amino-3-oxo-4-phosphonooxybutyrate + H+ + NADH in the cytosol. NAD-dependent threonine 4-phosphate dehydrogenase (EC 1.1.1.262), encoded by 1169388.3.47_6.peg.
- 2-Amino-3-oxo-4-phosphonooxybutyrate + H+ → 3-Amino-2-oxopropyl phosphate + CO2 in the cytosol. 4-hydroxythreonine-4-phosphate dehydrogenase (EC 1.1.1.262), encoded by WK1_RS21410.
- 3-Amino-2-oxopropyl phosphate + 1-deoxy-D-xylulose 5-phosphate → 2 H2O + H+ + Pyridoxine 5-phosphate + phosphate in the cytosol. pyridoxine 5-phosphate synthase (EC 2.6.99.2), encoded by 1169388.3.2603.peg.
- O2 + Pyridoxine 5-phosphate → Hydrogen peroxide + Pyridoxal 5-phosphate in the cytosol. Pyridoxine 5-Phosphate Oxidase (EC 1.4.3.5), encoded by 1169388.3.1687.peg.
- H2O + Pyridoxal 5-phosphate → phosphate + Pyridoxal in the cytosol. Pyridoxal 5-Phosphate Phosphatase (EC 3.1.3.74), encoded by 1169388.3.744_16.peg.
- ATP + Pyridoxal → ADP + H+ + Pyridoxal 5-phosphate in the cytosol. Pyridoxal Kinase (EC 2.7.1.35), encoded by 1169388.3.1685_11.peg or 1169388.3.2442_11.peg.
- NAD+ + Pyridoxine 5-phosphate → H+ + NADH + Pyridoxal 5-phosphate in the cytosol. pyridoxine 5-phosphate oxidase (anaerboic (EC 1.4.3.5), no gene assigned.
- NAD+ + O-Phospho-4-hydroxy-L-threonine ⇌ 3-Amino-2-oxopropyl phosphate + CO2 + NADH in the cytosol. 4-(phosphonooxy)threonine:NAD oxidoreductase, encoded by WK1_RS21410.
- ATP + Pyridoxamine → ADP + H+ + Pyridoxamine 5-phosphate in the cytosol. Pyridoxamine Kinase (EC 2.7.1.35), encoded by (WK1_RS09815 or WK1_RS13485 or WP_000789751.1) or (WP_000241660.1 or WK1_RS00060).
- H2O + O2 + Pyridoxamine 5-phosphate → Hydrogen peroxide + Ammonium + Pyridoxal 5-phosphate in the cytosol. Pyridoxamine 5-Phosphate Oxidase (EC 1.4.3.5), encoded by WK1_RS13475.
- ATP + Pyridoxine → ADP + H+ + Pyridoxine 5-phosphate in the cytosol. Pyridoxine Kinase (EC 2.7.1.35), encoded by (WK1_RS13485 or WP_000789751.1 or WK1_RS09815) or (WP_000241660.1 or WK1_RS00060).

Genes: WK1_RS00055, WP_000781063.1, WK1_RS21410, 1169388.3.1487.peg, 1169388.3.887.peg, 1169388.3.1687.peg, 1169388.3.2603.peg, 1169388.3.2363_3.peg, 1169388.3.47_6.peg, WK1_RS13475, WK1_RS09815, WK1_RS13485, WP_000789751.1, WP_000241660.1, WK1_RS00060, 1169388.3.1685_11.peg, 1169388.3.2442_11.peg, 1169388.3.744_16.peg